One subsystem of output (mishakula-group/BioEMMA_article), a genome-scale metabolic model of an organism or community that the file does not name: 54 reactions and 14 genes.

- ATP + CoA + Succinate ⇌ Phosphate + ADP + Succinyl-CoA in the cytosol. Succinate:CoA ligase (ADP-forming) (EC 6.2.1.5), encoded by BJKHBEAE_03638 and BJKHBEAE_03639.
- CoA + 3-Oxoadipyl-CoA → Acetyl-CoA + Succinyl-CoA in the cytosol. Succinyl-CoA:acetyl-CoA C-acyltransferase (EC 2.3.1.16, 2.3.1.9), encoded by BJKHBEAE_00895 or BJKHBEAE_00962 or BJKHBEAE_01083 or BJKHBEAE_03118 or BJKHBEAE_04013.
- 2 H+ + FAD + Propionyl-CoA → Acrylyl-CoA + FADH2 in the cytosol. Propanoyl-CoA:(acceptor) 2,3-oxidoreductase (EC 1.3.8.7), no gene assigned.
- 3-Hydroxypropanoyl-CoA ⇌ H2O + Acrylyl-CoA in the cytosol. 3-Hydroxypropionyl-CoA hydro-lyase (EC 4.2.1.17), encoded by BJKHBEAE_00963 or BJKHBEAE_03119 or BJKHBEAE_04009.
- H+ + FAD + Palmitoyl-CoA → FADH2 + (2E)-Hexadecenoyl-CoA in the cytosol. Palmitoyl-CoA:oxygen 2-oxidoreductase (EC 1.3.8.7), encoded by BJKHBEAE_03793.
- (S)-3-Hydroxyhexadecanoyl-CoA ⇌ H2O + (2E)-Hexadecenoyl-CoA in the cytosol. (S)-3-Hydroxyhexadecanoyl-CoA hydro-lyase (EC 4.2.1.17), encoded by BJKHBEAE_00963 or BJKHBEAE_03119 or BJKHBEAE_04009.
- NAD + (S)-3-Hydroxybutyryl-CoA ⇌ H+ + NADH + Acetoacetyl-CoA in the cytosol. (S)-3-Hydroxybutanoyl-CoA:NAD+ oxidoreductase (EC 1.1.1.35), encoded by BJKHBEAE_00963 or BJKHBEAE_03119 or BJKHBEAE_04011.
- H+ + ATP + CoA + Itaconate ⇌ Phosphate + ADP + Itaconyl-CoA in the cytosol. Itaconate:CoA ligase (ADP-forming) (EC 6.2.1.5), encoded by BJKHBEAE_03638 and BJKHBEAE_03639.
- H+ + FAD + Octanoyl-CoA ⇌ FADH2 + (2E)-Octenoyl-CoA in the cytosol. Octanoyl-CoA:oxygen 2-oxidoreductase (EC 1.3.8.7), encoded by BJKHBEAE_03793.
- (S)-Hydroxyoctanoyl-CoA ⇌ H2O + (2E)-Octenoyl-CoA in the cytosol. (S)-Hydroxyoctanoyl-CoA hydro-lyase (EC 4.2.1.17), encoded by BJKHBEAE_00963 or BJKHBEAE_03119 or BJKHBEAE_04009.
- H+ + FAD + Lauroyl-CoA ⇌ FADH2 + (2E)-Dodecenoyl-CoA in the cytosol. Lauroyl-CoA:(acceptor) 2,3-oxidoreductase (EC 1.3.8.7), encoded by BJKHBEAE_03793.
- (S)-3-Hydroxydodecanoyl-CoA ⇌ H2O + (2E)-Dodecenoyl-CoA in the cytosol. (S)-3-Hydroxydodecanoyl-CoA hydro-lyase (EC 4.2.1.17), encoded by BJKHBEAE_00963 or BJKHBEAE_03119 or BJKHBEAE_04009.
- H+ + FAD + Myristoyl-CoA ⇌ FADH2 + (2E)-Tetradecenoyl-CoA in the cytosol. Tetradecanoyl-CoA:(acceptor) 2,3-oxidoreductase (EC 1.3.8.7), encoded by BJKHBEAE_03793.
- (S)-3-Hydroxytetradecanoyl-CoA ⇌ H2O + (2E)-Tetradecenoyl-CoA in the cytosol. (S)-3-Hydroxytetradecanoyl-CoA hydro-lyase (EC 4.2.1.17), encoded by BJKHBEAE_00963 or BJKHBEAE_03119 or BJKHBEAE_04009.
- H+ + FAD + Isovaleryl-CoA → FADH2 + Dimethylacryloyl-CoA in the cytosol. 3-Methylbutanoyl-CoA:(acceptor) 2,3-oxidoreductase (EC 1.3.8.7), encoded by BJKHBEAE_00294 or BJKHBEAE_02847.
- 3-Hydroxyisovaleryl-CoA ⇌ H2O + H+ + Dimethylacryloyl-CoA in the cytosol. 3-Hydroxyisopentyl-CoA hydro-lyase (EC 4.2.1.17), encoded by BJKHBEAE_00963 or BJKHBEAE_03119 or BJKHBEAE_04009.
- 2-methyl-3-hydroxy-butyryl-CoA ⇌ H2O + Tiglyl-CoA in the cytosol. (2S,3S)-3-Hydroxy-2-methylbutanoyl-CoA hydro-liase (EC 4.2.1.17), encoded by BJKHBEAE_00963 or BJKHBEAE_03119 or BJKHBEAE_04009.
- H2O + H+ + Tiglyl-CoA ⇌ 3-Hydroxy-2-methyl-butyryl-CoA in the cytosol. Enoyl-CoA-hydratase-1 (EC 4.2.1.17), encoded by BJKHBEAE_00963 or BJKHBEAE_03119 or BJKHBEAE_04009.
- H2O + Methacrylyl-CoA ⇌ (S)-3-Hydroxyisobutyryl-CoA in the cytosol. (S)-3-Hydroxyisobutyryl-CoA hydro-lyase (EC 4.2.1.17), encoded by BJKHBEAE_00963 or BJKHBEAE_03119 or BJKHBEAE_04009.
- NAD + (S)-3-Hydroxyhexadecanoyl-CoA ⇌ H+ + NADH + 3-Oxopalmitoyl-CoA in the cytosol. (S)-3-Hydroxyhexadecanoyl-CoA:NAD+ oxidoreductase (EC 1.1.1.35), encoded by BJKHBEAE_00963 or BJKHBEAE_03119 or BJKHBEAE_04011.
- NAD + (S)-3-Hydroxydodecanoyl-CoA ⇌ H+ + NADH + 3-Oxododecanoyl-CoA in the cytosol. (S)-3-Hydroxydodecanoyl-CoA:NAD+ oxidoreductase (EC 1.1.1.35), encoded by BJKHBEAE_00963 or BJKHBEAE_03119 or BJKHBEAE_04011.
- NAD + (S)-Hydroxydecanoyl-CoA ⇌ H+ + NADH + 3-Oxodecanoyl-CoA in the cytosol. (S)-Hydroxydecanoyl-CoA:NAD+ oxidoreductase (EC 1.1.1.35), encoded by BJKHBEAE_00963 or BJKHBEAE_03119 or BJKHBEAE_04011.
- (S)-Hydroxydecanoyl-CoA ⇌ H2O + (2E)-Decenoyl-CoA in the cytosol. (S)-Hydroxydecanoyl-CoA hydro-lyase (EC 4.2.1.17), encoded by BJKHBEAE_00963 or BJKHBEAE_03119 or BJKHBEAE_04009.
- H+ + FAD + Decanoyl-CoA ⇌ FADH2 + (2E)-Decenoyl-CoA in the cytosol. Decanoyl-CoA:(acceptor) 2,3-oxidoreductase (EC 1.3.8.7), encoded by BJKHBEAE_03793.
- NAD + (S)-Hydroxyoctanoyl-CoA ⇌ H+ + NADH + 3-Oxooctanoyl-CoA in the cytosol. (S)-Hydroxyoctanoyl-CoA:NAD+ oxidoreductase (EC 1.1.1.35), encoded by BJKHBEAE_00963 or BJKHBEAE_03119 or BJKHBEAE_04011.
- NAD + (S)-Hydroxyhexanoyl-CoA ⇌ H+ + NADH + 3-Oxohexanoyl-CoA in the cytosol. (S)-Hydroxyhexanoyl-CoA:NAD+ oxidoreductase (EC 1.1.1.35), encoded by BJKHBEAE_00963 or BJKHBEAE_03119 or BJKHBEAE_04011.
- (S)-Hydroxyhexanoyl-CoA ⇌ H2O + (2E)-Hexenoyl-CoA in the cytosol. (S)-Hydroxyhexanoyl-CoA hydro-lyase (EC 4.2.1.17), encoded by BJKHBEAE_00963 or BJKHBEAE_03119 or BJKHBEAE_04009.
- H+ + FAD + Hexanoyl-CoA ⇌ FADH2 + (2E)-Hexenoyl-CoA in the cytosol. Hexanoyl-CoA:(acceptor) 2,3-oxidoreductase (EC 1.3.8.7), no gene assigned.
- NAD + 3alpha,7alpha,24-Trihydroxy-5beta-cholestanoyl-CoA ⇌ H+ + NADH + 3alpha,7alpha-Dihydroxy-5beta-24-oxocholestanoyl-CoA in the cytosol. 3alpha,7alpha,24-trihydroxy-5beta-cholestanoyl-CoA:NAD+ oxidoreductase (EC 1.1.1.35), encoded by BJKHBEAE_00963 or BJKHBEAE_03119 or BJKHBEAE_04011.
- NAD + 3alpha,7alpha,12alpha,24-Tetrahydroxy-5beta-cholestanoyl-CoA ⇌ H+ + NADH + 3alpha,7alpha,12alpha-Trihydroxy-5beta-24-oxocholestanoyl-CoA in the cytosol. 3alpha,7alpha,12alpha,24-tetrahydroxy-5beta-cholestanoyl-CoA:NAD+ oxidoreductase (EC 1.1.1.35), encoded by BJKHBEAE_00963 or BJKHBEAE_03119 or BJKHBEAE_04011.
- NAD + (24R,25R)-3alpha,7alpha,12alpha,24-Tetrahydroxy-5beta-cholestan-26- oyl-CoA ⇌ H+ + NADH + 3alpha,7alpha,12alpha-Trihydroxy-5beta-24-oxocholestanoyl-CoA in the cytosol. 3alpha,7alpha,12alpha,24-tetrahydroxy-5beta-cholestanoyl-CoA:NAD+ oxidoreductase (EC 1.1.1.35), encoded by BJKHBEAE_00963 or BJKHBEAE_03119 or BJKHBEAE_04011.
- NAD + (Hydroxymethylphenyl)succinyl-CoA ⇌ H+ + NADH + Benzoylsuccinyl-CoA in the cytosol. (3S)-3-Hydroxyacyl-CoA:NAD+ oxidoreductase (EC 1.1.1.35), encoded by BJKHBEAE_00963 or BJKHBEAE_03119 or BJKHBEAE_04011.
- H2O + cis-2-Methyl-5-isopropylhexa-2,5-dienoyl-CoA ⇌ 3-Hydroxy-2,6-dimethyl-5-methylene-heptanoyl-CoA in the cytosol. cis-2-Methyl-5-isopropylhexa-2,5-dienoyl-CoA hydro-lyase (EC 4.2.1.17), encoded by BJKHBEAE_00963 or BJKHBEAE_03119 or BJKHBEAE_04009.
- H2O + trans-2-Methyl-5-isopropylhexa-2,5-dienoyl-CoA ⇌ 3-Hydroxy-2,6-dimethyl-5-methylene-heptanoyl-CoA in the cytosol. trans-2-Methyl-5-isopropylhexa-2,5-dienoyl-CoA hydro-lyase (EC 4.2.1.17), encoded by BJKHBEAE_00963 or BJKHBEAE_03119 or BJKHBEAE_04009.
- H+ + NADH + 3-Oxoadipyl-CoA → NAD + (3S)-3-Hydroxyadipyl-CoA in the cytosol. (S)-3-hydroxyacyl-CoA:NAD+ oxidoreductase (EC 1.1.1.35), encoded by BJKHBEAE_00963 or BJKHBEAE_03119 or BJKHBEAE_04011.
- H2O + 5-Carboxy-2-pentenoyl-CoA ⇌ H+ + (3S)-3-Hydroxyadipyl-CoA in the cytosol. (3S)-3-hydroxyacyl-CoA hydro-lyase (EC 4.2.1.17), encoded by BJKHBEAE_00963 or BJKHBEAE_03119 or BJKHBEAE_04009.
- NAD + (S)-3-Hydroxyacyl-CoA ⇌ H+ + NADH + 3-Oxoacyl-CoA in the cytosol. (3S)-3-Hydroxyacyl-CoA:NAD+ oxidoreductase (EC 1.1.1.35), encoded by BJKHBEAE_00963 or BJKHBEAE_03119 or BJKHBEAE_04011.
- (S)-3-Hydroxyacyl-CoA ⇌ H2O + trans-2-Enoyl-CoA in the cytosol. (3S)-3-Hydroxyacyl-CoA hydro-lyase (EC 4.2.1.17), encoded by BJKHBEAE_00963 or BJKHBEAE_03119 or BJKHBEAE_04009.
- (R)-3-Hydroxyacyl-CoA ⇌ H2O + cis-2,3-Dehydroacyl-CoA in the cytosol. (3R)-3-Hydroxyacyl-CoA hydro-lyase (EC 4.2.1.17), encoded by BJKHBEAE_00963 or BJKHBEAE_03119 or BJKHBEAE_04009.
- 2 H+ + Propionyl-CoA + Electron-transferring flavoprotein → Acrylyl-CoA + Reduced electron-transferring flavoprotein in the cytosol. Propanoyl-CoA:(acceptor) 2,3-oxidoreductase (EC 1.3.8.7), encoded by BJKHBEAE_03793.
- H+ + NADH + 3-Oxotetradecanoyl-CoA → NAD + (S)-3-Hydroxytetradecanoyl-CoA in the cytosol. (S)-3-Hydroxytetradecanoyl-CoA:NAD+ oxidoreductase (EC 1.1.1.35), encoded by BJKHBEAE_00963 or BJKHBEAE_03119 or BJKHBEAE_04011.
- 3-Hydroxy-OPC8-CoA ⇌ H2O + trans-2-Enoyl-OPC8-CoA in the cytosol. rxn07679 (EC 4.2.1.17), encoded by BJKHBEAE_00963 or BJKHBEAE_03119 or BJKHBEAE_04009.
- NAD + 3-Hydroxy-OPC8-CoA ⇌ H+ + NADH + 3-Oxo-OPC8-CoA in the cytosol. rxn07680 (EC 1.1.1.35), encoded by BJKHBEAE_00963 or BJKHBEAE_03119 or BJKHBEAE_04011.
- 3-Hydroxy-OPC6-CoA ⇌ H2O + trans-2-Enoyl-OPC6-CoA in the cytosol. rxn07683 (EC 4.2.1.17), encoded by BJKHBEAE_00963 or BJKHBEAE_03119 or BJKHBEAE_04009.
- NAD + 3-Hydroxy-OPC6-CoA ⇌ H+ + NADH + 3-Oxo-OPC6-CoA in the cytosol. rxn07684 (EC 1.1.1.35), encoded by BJKHBEAE_00963 or BJKHBEAE_03119 or BJKHBEAE_04011.
- 3-Hydroxy-OPC4-CoA ⇌ H2O + trans-2-Enoyl-OPC4-CoA in the cytosol. rxn07687 (EC 4.2.1.17), encoded by BJKHBEAE_00963 or BJKHBEAE_03119 or BJKHBEAE_04009.
- NAD + 3-Hydroxy-OPC4-CoA ⇌ H+ + NADH + 3-Oxo-OPC4-CoA in the cytosol. rxn07688 (EC 1.1.1.35), encoded by BJKHBEAE_00963 or BJKHBEAE_03119 or BJKHBEAE_04011.
- H2O + (2E)-5-Methylhexa-2,4-dienoyl-CoA ⇌ 3-Hydroxy-5-methylhex-4-enoyl-CoA in the cytosol. 3-hydroxy-5-methylhex-4-enoyl-CoA hydro-lyase (EC 4.2.1.17), encoded by BJKHBEAE_00963 or BJKHBEAE_03119 or BJKHBEAE_04009.
- NAD + 3-Hydroxy-5-methylhex-4-enoyl-CoA ⇌ H+ + NADH + 5-Methyl-3-oxo-4-hexenoyl-CoA in the cytosol. 3-hydroxy-5-methylhex-4-enoyl-CoA:NAD+ oxidoreductase (EC 1.1.1.35), encoded by BJKHBEAE_00963 or BJKHBEAE_03119 or BJKHBEAE_04011.
- 2 H+ + FAD + strcoa → FADH2 + (2E)-Octadecenoyl-CoA in the cytosol. acyl-CoA dehydrogenase (octadecanoyl-CoA) (EC 1.3.8.7), encoded by BJKHBEAE_03793.
- (S)-3-Hydroxyoctadecanoyl-CoA ⇌ H2O + (2E)-Octadecenoyl-CoA in the cytosol. 3-hydroxyacyl-CoA dehydratase (3-hydroxyoctadecanoyl-CoA) (EC 4.2.1.17), encoded by BJKHBEAE_00963 or BJKHBEAE_03119 or BJKHBEAE_04009.
- NAD + (S)-3-Hydroxyoctadecanoyl-CoA → H+ + NADH + 3-Oxostearoyl-CoA in the cytosol. 3-hydroxyacyl-CoA dehydrogenase (3-oxooctadecanoyl-CoA) (EC 1.1.1.35), encoded by BJKHBEAE_00963 or BJKHBEAE_03119 or BJKHBEAE_04011.
- H2O + H+ + Methacrylyl-CoA ⇌ 3-Hydroxyisobutyryl-CoA in the cytosol. Enoyl-CoA hydratase (EC 4.2.1.17), encoded by BJKHBEAE_00963 or BJKHBEAE_03119 or BJKHBEAE_04009.
- NAD + (2R)-3-hydroxy-2-methylpropanoate ⇌ H+ + NADH + (2S)-2-methyl-3-oxopropanoate in the cytosol. 3-Hydroxy-2-methylpropanoate:NAD+ oxidoreductase (EC 1.1.1.35), encoded by BJKHBEAE_00963 or BJKHBEAE_03119 or BJKHBEAE_04011.

Genes: BJKHBEAE_03638, BJKHBEAE_03639, BJKHBEAE_00895, BJKHBEAE_00962, BJKHBEAE_01083, BJKHBEAE_03118, BJKHBEAE_04013, BJKHBEAE_03793, BJKHBEAE_00963, BJKHBEAE_03119, BJKHBEAE_04011, BJKHBEAE_04009, BJKHBEAE_00294, BJKHBEAE_02847

Subsystem: adipate degradation